One subsystem of Lactobacillus casei strain P3 (Tjmoutinho/Lactobacillus), a genome-scale metabolic model of Lacticaseibacillus casei: 3 reactions and 2 genes.
The model file names no subsystems; reactions are grouped by the subsystem or pathway that their identifiers have in BiGG, VMH, KEGG or MetaCyc, so a group may be only a fragment of its pathway.

- L-Malate ⇌ H2O + Fumarate in the cytosol. (S)-malate hydro-lyase (fumarate-forming) (EC 4.2.1.2), encoded by 1582__SBML_DOThSBML_DOT__peg_._730.
- Lipoamide + 3-Carboxy-1-hydroxypropyl-ThPP ⇌ TPP + S-Succinyldihydrolipoamide in the cytosol. 3-Carboxy-1-hydroxypropyl-ThPP:lipoamde (EC 1.2.4.2), encoded by 1582__SBML_DOThSBML_DOT__peg_._1070.
- 2-Oxoglutarate + TPP + H+ → CO2 + 3-Carboxy-1-hydroxypropyl-ThPP in the cytosol. 2-Oxoglutarate:Thiamin diphosphate 2-oxidoreductase(decarboxylating (EC 1.2.4.2), encoded by 1582__SBML_DOThSBML_DOT__peg_._1070.

Genes: 1582__SBML_DOThSBML_DOT__peg_._1070, 1582__SBML_DOThSBML_DOT__peg_._730

Subsystem: Citrate cycle (TCA cycle)